Pathway: Glycerophospholipid metabolism - Rhodococcus sp. 2G
KEGG pathway rhzg00564
Organism: Rhodococcus sp. 2G (Prokaryotes > Bacteria > Actinomycetota > Rhodococcus)
Projected from a reference pathway through KEGG orthologs, so not all of it need apply to this organism.
Only part of this genome's gene assignments is listed here.
Class: Metabolism > Lipid metabolism

Reactions:
- Phosphatidate => CDP-diacylglycerol. CTP + Phosphatidate <=> Diphosphate + CDP-diacylglycerol (R01799, EC 2.7.7.41). Catalysed by phosphatidate cytidylyltransferase: BO226_05730.
- sn-Glycero-3-phosphocholine => sn-Glycerol 3-phosphate + Choline. sn-Glycero-3-phosphocholine + H2O <=> Choline + sn-Glycerol 3-phosphate (R01030, EC 3.1.4.46). Catalysed by glycerophosphoryl diester phosphodiesterase: BO226_18145.
- sn-Glycerol 3-phosphate <=> Glycerone phosphate. sn-Glycerol 3-phosphate + NAD+ <=> Glycerone phosphate + NADH + H+ (R00842, EC 1.1.1.94). Catalysed by glycerol-3-phosphate dehydrogenase (NAD(P)+): BO226_11705.
- sn-Glycerol 3-phosphate <=> Glycerone phosphate. sn-Glycerol 3-phosphate + NADP+ <=> Glycerone phosphate + NADPH + H+ (R00844, EC 1.1.1.94). Catalysed by glycerol-3-phosphate dehydrogenase (NAD(P)+): BO226_11705.
- Ethanolamine <=> Acetaldehyde. Ethanolamine <=> Acetaldehyde + Ammonia (R00749, EC 4.3.1.7). Catalysed by ethanolamine ammonia-lyase large subunit: BO226_21380.
- sn-Glycero-3-phosphoethanolamine => Ethanolamine + sn-Glycerol 3-phosphate. sn-Glycero-3-phosphoethanolamine + H2O <=> Ethanolamine + sn-Glycerol 3-phosphate (R01470, EC 3.1.4.46). Catalysed by glycerophosphoryl diester phosphodiesterase: BO226_18145.
- CDP-diacylglycerol + Phosphatidylglycerol => Cardiolipin. Phosphatidylglycerol + CDP-diacylglycerol <=> Cardiolipin + CMP (R02030, EC 2.7.8.41). Catalysed by cardiolipin synthase (CMP-forming): BO226_09270.

Modules complete in this genome:
- Phosphatidylethanolamine (PE) biosynthesis, PA => PS => PE (M00093)
